Lactobacillus paracasei strain CAUH35 (Tjmoutinho/Lactobacillus): Thiamine metabolism
Organism: Lacticaseibacillus paracasei
5 reactions and 4 genes.
The model file names no subsystems; reactions are grouped by the subsystem or pathway that their identifiers have in BiGG, VMH, KEGG or MetaCyc, so a group may be only a fragment of its pathway.

1. ATP:thiamine diphosphotransferase (rxn00440_c), EC 2.7.6.2
   ATP + Thiamin <=> AMP + TPP + H+  (cytosol)
   Genes: 1597_._19_._peg_._1596

2. ATP:thiamin-phosphate phosphotransferase (rxn00438_c), EC 2.7.4.16
   ATP + H+ + Thiamine phosphate <=> ADP + TPP  (cytosol)
   Genes: 1597_._19_._peg_._1061

3. Thiamin hydrolase (rxn01537_c), EC 3.5.99.2
   H2O + Thiamin => H+ + Toxopyrimidine + 4-Methyl-5--2-hydroxyethyl-thiazole  (cytosol)
   Genes: 1597_._19_._peg_._2845

4. ATP:4-amino-5-hydroxymethyl-2-methylpyrimidine 5-phosphotransferase (rxn02484_c), EC 2.7.1.49
   ATP + Toxopyrimidine <=> ADP + H+ + 4-Amino-5-phosphomethyl-2-methylpyrimidine  (cytosol)
   Genes: 1597_._19_._peg_._644

5. ATP:4-amino-2-methyl-5-phosphomethylpyrimidine phosphotransferase (rxn03108_c), EC 2.7.4.7
   ATP + H+ + 4-Amino-5-phosphomethyl-2-methylpyrimidine <=> ADP + 4-Amino-2-methyl-5-diphosphomethylpyrimidine  (cytosol)
   Genes: 1597_._19_._peg_._644